One subsystem of BT (cumbof/muODE), a genome-scale metabolic model of an organism or community that the file does not name: 6 reactions and 6 genes.

reaction | equation | compartment | EC | gene rule | PMID
(R)-3-Hydroxytetradecanoly-[acyl-carrier-protein]:UDP-N-acetyl-glucosamine 3-O-(3-hydroxytetradecanoyl)transferase | UDP-N-acetylglucosamine + HMA -> UDP-3-O-(beta-hydroxymyristoyl)-N-acetylglucosamine + ACP | cytosol | 2.3.1.129 | CP092641_1_2107 | -
UDP-3-O-[(3R)-3-hydroxymyristoyl]-N-acetylglucosamine amidohydrolase | H2O + UDP-3-O-(beta-hydroxymyristoyl)-N-acetylglucosamine <-> Acetate + UDP-3-O-(beta-hydroxymyristoyl)-D-glucosamine | cytosol | 3.5.1.108 | CP092641_1_2108 | -
(3R)-3-hydroxymyristoyl-[acyl-carrier protein]:UDP-3-O-[(3R)-3-hydroxymyristoyl]-alpha-D-glucosamine N-acetyltransferase | UDP-3-O-(beta-hydroxymyristoyl)-D-glucosamine + HMA -> H+ + UDP-2,3-bis(3-hydroxytetradecanoyl)glucosamine + ACP | cytosol | 2.3.1.191 | CP092641_1_2109 | -
UDP-2,3-bis[(3R)-3-hydroxymyristoyl]-alpha-D-glucosamine 2,3-bis[(3R)-3-hydroxymyristoyl]-beta-D-glucosaminyl 1-phosphate phosphohydrolase | H2O + UDP-2,3-bis(3-hydroxytetradecanoyl)glucosamine -> 2 H+ + UMP + Lipid X | cytosol | 3.6.1.54 | CP092641_1_1584 | -
UDP-2,3-bis(3-hydroxytetradecanoyl)glucosamine:2,3-bis-(3-hydroxytetradecanoyl)-alpha-D-glucosaminyl-1-phosphate 2,3-bis(3-hydroxytetradecanoyl)-glucosaminyltransferase | UDP-2,3-bis(3-hydroxytetradecanoyl)glucosamine + Lipid X <-> UDP + Lipid A disaccharide | cytosol | 2.4.1.182 | CP092641_1_1901 | -
ATP:2,3,2',3'-tetrakis(3-hydroxytetradecanoyl)-D-glucosaminyl-beta-D-1,6-glucosaminyl-alpha-phosphate 4-O'-phosphotransferase | ATP + Lipid A disaccharide -> H+ + ADP + Lipid IV(A) | cytosol | 2.7.1.130 | CP092641_1_4622 | -

Genes: CP092641_1_1584, CP092641_1_2108, CP092641_1_1901, CP092641_1_4622, CP092641_1_2109, CP092641_1_2107

Subsystem: lipid IVA biosynthesis (H. pylori)